Exchange and demand reactions in Lactiplantibacillus plantarum
Subsystem of Lactobacillus plantarum strain RI-393 (Tjmoutinho/Lactobacillus), a genome-scale metabolic model of Lactiplantibacillus plantarum. It holds 104 reactions.

Boundary reactions, extracellular, both ways: H+; L-methionine R-oxide; Pb; Glycine; L-alanylglycine; ala-L-Thr-L; ala-L-glu-L; Salicin; Cd2+; GLUM; D-Fructose; Glycerol-3-phosphate; H2O; L-Glutamate; Na+; Cu2+; L-Arabinose; D-Mannitol; Cys-Gly; GLCN; NH3; Ni2+; Fe2+; Maltose; Glycerol; Gly-Met; Phosphate; L-Methionine; Choline sulfate; Zn2+; Choline; ala-L-asp-L; Sucrose; Dulcose; Gly-Phe; D-Serine; L-Serine; Xylose; Ferrichrome; D-Methionine; N-Acetyl-D-glucosamine; Butyro-betaine; Gly-Cys; Ursin; XAN; Gly-Gln; Allantoin; Riboflavin; Sorbitol; D-Alanine; Galactose; Cytosine; Mg; L-Malate; D-Mannose; Thiamin; L-Lactate; L-Lysine; BET; Gly-Tyr; fe3; Mn2+; Co2+; ARSENOBETAINE; L-Methionine S-oxide; 2-Oxoglutarate; Hg2+; Ala-Leu; gly-asp-L; D-Glucose; Citrate; Succinate; TRHL; D-Ribose; HYXN; crotonobetaine; gly-pro-L; Gly-Leu; BIOT; O2; gly-glu-L; Ala-Gln; Uracil; L-Glutamine; met-L-ala-L; gly-asn-L; K+; Ala-His; CELB; CO2; Nicotinamide ribonucleotide; ocdca; Ca2+; L-Isoleucine; Folate; Cl-; Menaquinone 7; Heme; Spermidine; PAN; Sulfate; Lanosterol; L-Valine.
Boundary reactions, cytosol, both ways: Biomass.